One subsystem of 817.86 (emmamglass/PATHGENN), a genome-scale metabolic model of Bacteroides fragilis: 28 reactions and 45 genes.
The model file names no subsystems; reactions are grouped by the subsystem or pathway that their identifiers have in BiGG, VMH, KEGG or MetaCyc, so a group may be only a fragment of its pathway.
Identifiers like bfs:BF9343_3021 are KEGG genes, often of other species, which seem to stand in for this genome's matching genes.

1. 3-PGK, EC 2.7.2.3
   3-Phosphoglycerate + ATP ⇌ 1,3-Bisphospho-D-glycerate + ADP  (cytosol)
   Genes: bfs:BF9343_3021

2. 3-phosphoglyceraldehyde dehydrogenase, EC 1.2.1.12, 1.2.1.59
   NAD + Phosphate + Glyceraldehyde3-phosphate ⇌ NADH + H+ + 1,3-Bisphospho-D-glycerate  (cytosol)
   Genes: bfr:BF0967

3. 2-Phospho-D-glycerate 2,3-phosphomutase, EC 5.4.2.1, 5.4.2.11, 5.4.2.12
   3-Phosphoglycerate ⇌ 2-Phospho-D-glycerate  (cytosol)
   Genes: bfs:BF9343_0534 or bfs:BF9343_0237 or bfr:BF3252 or lcj:NCTC11976_00536

4. 14-3-2-protein, EC 4.2.1.11
   2-Phospho-D-glycerate ⇌ H2O + Phosphoenolpyruvate  (cytosol)
   Genes: bfr:BF1188

5. ATP:oxaloacetate carboxy-lyase (transphosphorylating), EC 4.1.1.49
   ATP + Oxaloacetate ⇌ ADP + CO2 + Phosphoenolpyruvate  (cytosol)
   Genes: bfr:BF4446

6. ATP:pyruvate 2-O-phosphotransferase, EC 2.7.1.40
   ADP + Phosphoenolpyruvate + H+ ⇌ ATP + Pyruvate  (cytosol)
   Genes: bfr:BF4482

7. pyruvate dehydrogenase E1 component alpha subunit, EC 1.2.4.1, 2.2.1.6, 4.1.1.1
   Pyruvate + TPP + H+ → CO2 + 2-Hydroxyethyl-ThPP  (cytosol)
   Genes: bfr:BF3761 or bfr:BF3762

8. pyruvate synthase, EC 1.2.7.-, 1.2.7.1
   CoA + Pyruvate + 2 Oxidizedferredoxin ⇌ CO2 + Acetyl-CoA + H+ + 2 Reducedferredoxin  (cytosol)
   Genes: bfr:BF4440 or bfr:BF1648 or tsh:Tsac_2162 or bfr:BF1646 or bfr:BF3332 or bfr:BF4441

9. Acetate--Coa Ligase (Adp-Forming), EC 6.2.1.13
   ATP + CoA + Acetate ⇌ ADP + Phosphate + Acetyl-CoA  (cytosol)
   Genes: tlt:OCC_11562

10. Aldose 1-epimerase, EC 5.1.3.3
   D-Glucose ⇌ beta-D-Glucose  (cytosol)
   Genes: poc:NCTC13071_00871 or bfs:BF9343_0294 or bfs:BF9343_4075 or bfs:BF9343_1582

11. Glucokinase, EC 2.7.1.1, 2.7.1.2
   ATP + beta-D-Glucose ⇌ ADP + H+ + beta-D-Glucose 6-phosphate  (cytosol)
   Genes: bfr:BF0562 or bon:A361_20835 or myl:C3E77_01360 or bfr:BF2523

12. Glucose-6-Phosphate Isomerase, EC 5.1.3.15, 5.3.1.9
   D-glucose-6-phosphate ⇌ beta-D-Glucose 6-phosphate  (cytosol)
   Genes: bfr:BF3812

13. Glucose-6-Phosphate Isomerase, EC 5.3.1.9
   beta-D-Glucose 6-phosphate ⇌ D-fructose-6-phosphate  (cytosol)
   Genes: bfr:BF3812

14. Protein-N(pai)-phosphohistidine:sugar N(pai)-phosphotransferase, EC 2.7.1.69
   Salicin + Protein N-pros-phosphohistidine ⇌ Salicin-6P + Protein histidine  (cytosol)
   Genes: rpy:Y013_08670

15. Protein-N(pai)-phosphohistidine:sugar N(pai)-phosphotransferase, EC 2.7.1.69
   Protein N-pros-phosphohistidine + ALPHA-D-GLUCOSE ⇌ Protein histidine + 6-O-phosphonato-alpha-D-glucopyranose  (cytosol)
   Genes: rpy:Y013_08670

16. Protein-N(pai)-phosphohistidine:sugar N(pai)-phosphotransferase, EC 2.7.1.69
   Ursin + Protein N-pros-phosphohistidine ⇌ Arbutin-6P + Protein histidine  (cytosol)
   Genes: rpy:Y013_08670

17. RXN-6182, EC 5.3.1.9
   6-O-phosphonato-alpha-D-glucopyranose ⇌ 6-O-phosphonato-beta-D-fructofuranose  (cytosol)
   Genes: bfr:BF3812

18. 6-phosphofructokinase, EC 2.7.1.11
   6-O-phosphonato-beta-D-fructofuranose + ATP ⇌ 1,6-di-O-phosphonato-beta-D-fructofuranose + ADP + H+  (cytosol)
   Genes: bfs:BF9343_3444 or bfs:BF9343_0174

19. D-fructose 1,6-diphosphatase, EC 3.1.3.11
   H2O + 1,6-di-O-phosphonato-beta-D-fructofuranose ⇌ Phosphate + 6-O-phosphonato-beta-D-fructofuranose  (cytosol)
   Genes: bfr:BF1819

20. 1,6-Diphosphofructose aldolase, EC 4.1.2.13
   1,6-di-O-phosphonato-beta-D-fructofuranose ⇌ Glycerone-phosphate + Glyceraldehyde3-phosphate  (cytosol)
   Genes: msd:MYSTI_03261 or bfs:BF9343_3004 or bfr:BF3299

21. Triosephosphate Isomerase, EC 5.3.1.1
   Glyceraldehyde3-phosphate ⇌ Glycerone-phosphate  (cytosol)
   Genes: peo:AS203_08950 or bfr:BF3956

22. ATP:alpha-D-glucose 6-phosphotransferase, EC 2.7.1.1, 2.7.1.2
   ATP + ALPHA-D-GLUCOSE ⇌ ADP + H+ + 6-O-phosphonato-alpha-D-glucopyranose  (cytosol)
   Genes: bfr:BF0562 or bon:A361_20835 or myl:C3E77_01360 or bfr:BF2523

23. Alpha-D-Glucose-1-Phosphate Phosphohydrolase, EC 3.1.3.10
   H2O + Glucose-1-phosphate → Phosphate + ALPHA-D-GLUCOSE  (cytosol)
   Genes: bfr:BF4347

24. Phosphoglucomutase, EC 5.4.2.2, 5.4.2.5
   Glucose-1-phosphate ⇌ D-glucose-6-phosphate  (cytosol)
   Genes: salx:SALLE_v1c03860 or bfr:BF1478

25. Enzyme N6-(Dihydrolipoyl)Lysine:Nad+ Oxidoreductase; Dihydrolipoyl Dehydrogenase, EC 1.8.1.4
   Dihydrolipoamide-E + NAD ⇌ Enzyme N6-(lipoyl)lysine + NADH + H+  (cytosol)
   Genes: bfr:BF0024 or bfr:BF1618

26. ALCOHOL-DEHYDROG-RXN, EC 1.1.1.1, 1.1.1.71
   Ethanol + NAD ⇌ NADH + H+ + Acetaldehyde  (cytosol)
   Genes: bfr:BF1290

27. Aldehyde Dehydrogenase, Putative (Aldh), EC 1.2.1.3, 1.2.1.5
   H2O + NAD + Acetaldehyde ⇌ NADH + Acetate + 2 H+  (cytosol)
   Genes: sld:T261_0279

28. Acetyl-Coa Synthetase, EC 6.2.1.1
   ATP + CoA + Acetate → PPi + AMP + Acetyl-CoA + H+  (cytosol)
   Genes: bfr:BF0528 or rch:RUM_09930

Subsystem: Glycolysis / Gluconeogenesis